Methylglyoxal Metabolism in Ruminiclostridium thermocellum ATCC 27405
Subsystem of EMBL GEMs Ruminiclostridium thermocellum ATCC 27405, a genome-scale metabolic model of Ruminiclostridium thermocellum ATCC 27405. It holds 3 reactions and 4 genes.
The model file names no subsystems; reactions are grouped by the subsystem or pathway that their identifiers have in BiGG, VMH, KEGG or MetaCyc, so a group may be only a fragment of its pathway.

1. Hydroxyacylglutathione hydrolase (GLYOX), EC 3.1.2.6
   H2O + (R)-S-Lactoylglutathione → Reduced glutathione + H+ + D-Lactate  (cytosol)
   Genes: CTHE_RS06975

2. Methylglyoxal synthase (MGSA), EC 4.2.3.3
   Dihydroxyacetone phosphate → Methylglyoxal + Phosphate  (cytosol)
   Genes: CTHE_RS16550 or CTHE_RS00490 (can also be spontaneous)

3. Aldose reductase (methylglyoxal) (ALR2), EC 1.1.1.-
   H+ + Methylglyoxal + NADPH → Acetol + NADP+  (cytosol)
   Genes: CTHE_RS01465

Genes: CTHE_RS01465, CTHE_RS06975, CTHE_RS16550, CTHE_RS00490